# Cardiolipin Biosynthesis CL(a-13:0/i-22:0/i-19:0/i-12:0) (SMP0048716, PW049624)

Organism: Homo sapiens
Category: Disease

## Reactions
1. NADH + Dihydroxyacetone phosphate + Hydrogen Ion => NAD + Glycerol 3-phosphate; catalysed by Glycerol-3-phosphate dehydrogenase [NAD(+)], cytoplasmic (GPD1)
2. Anteisotridecanoyl-CoA + Glycerol 3-phosphate => Coenzyme A + LPA(a-13:0/0:0); catalysed by Glycerol-3-phosphate acyltransferase 1, mitochondrial (GPAM)
3. LPA(a-13:0/0:0) + Isodocosanoyl-CoA => Coenzyme A + PA(a-13:0/i-22:0); catalysed by 1-acyl-sn-glycerol-3-phosphate acyltransferase epsilon (AGPAT5)
4. Cytidine triphosphate + PA(a-13:0/i-22:0) => CDP-DG(a-13:0/i-22:0) + Pyrophosphate; catalysed by Phosphatidate cytidylyltransferase 2 (CDS2); EC 2.7.7.41
5. CDP-DG(a-13:0/i-22:0) + Glycerol 3-phosphate => PGP(a-13:0/i-22:0) + Cytidine monophosphate; catalysed by CDP-diacylglycerol--glycerol-3-phosphate 3-phosphatidyltransferase, mitochondrial (PGS1); EC 2.7.8.5
6. PGP(a-13:0/i-22:0) + Water => PG(a-13:0/i-22:0) + Phosphate; catalysed by Phosphatidylglycerophosphatase and protein-tyrosine phosphatase 1 (PTPMT1)
7. PG(a-13:0/i-22:0) + CDP-DG(i-19:0/i-12:0) => Cytidine monophosphate + CL(a-13:0/i-22:0/i-19:0/i-12:0); catalysed by Cardiolipin synthase (CRLS1)

## Linked pathways
Glycolysis via Dihydroxyacetone phosphate

## Proteins
Phosphatidate cytidylyltransferase 2 (CDS2, O95674); Cardiolipin synthase (CRLS1, Q9UJA2); CDP-diacylglycerol--glycerol-3-phosphate 3-phosphatidyltransferase, mitochondrial (PGS1, Q32NB8); Glycerol-3-phosphate acyltransferase 1, mitochondrial (GPAM, Q9HCL2); Glycerol-3-phosphate dehydrogenase [NAD(+)], cytoplasmic (GPD1, P21695); Phosphatidylglycerophosphatase and protein-tyrosine phosphatase 1 (PTPMT1, Q8WUK0); 1-acyl-sn-glycerol-3-phosphate acyltransferase epsilon (AGPAT5, Q9NUQ2)

## Metabolites
Anteisotridecanoyl-CoA; CDP-DG(a-13:0/i-22:0); CDP-DG(i-19:0/i-12:0); CL(a-13:0/i-22:0/i-19:0/i-12:0); Coenzyme A; Cytidine monophosphate; Cytidine triphosphate; Dihydroxyacetone phosphate; Glycerol 3-phosphate; Hydrogen Ion; Isodocosanoyl-CoA; LPA(a-13:0/0:0); NAD; NADH; PA(a-13:0/i-22:0); PG(a-13:0/i-22:0); PGP(a-13:0/i-22:0); Phosphate; Pyrophosphate; Water

## Description
Cardiolipin (CL) is an important component of the inner mitochondrial membrane where it constitutes about 20% of the total lipid composition. It is essential for the optimal function of numerous enzymes that are involved in mitochondrial energy metabolism. (Wikipedia) Cardiolipin biosynthesis occurs mainly in the mitochondria, but there also exists an alternative synthesis route for CDP-diacylglycerol that takes place in the endoplasmic reticulum. This second route may supplement this pathway. All membrane-localized enzymes are coloured dark green in the image. First, dihydroxyacetone phosphate (or glycerone phosphate) from glycolysis is used by the cytosolic enzyme glycerol-3-phosphate dehydrogenase [NAD(+)] to synthesize sn-glycerol 3-phosphate. Second, the mitochondrial outer membrane enzyme glycerol-3-phosphate acyltransferase esterifies an acyl-group to the sn-1 position of sn-glycerol 3-phosphate to form 1-acyl-sn-glycerol 3-phosphate (lysophosphatidic acid or LPA). Third, the enzyme 1-acyl-sn-glycerol-3-phosphate acyltransferase converts LPA into phosphatidic acid (PA or 1,2-diacyl-sn-glycerol 3-phosphate) by esterifying an acyl-group to the sn-2 position of the glycerol backbone. PA is then transferred to the inner mitochondrial membrane to continue cardiolipin synthesis. Fourth, magnesium-dependent phosphatidate cytidylyltransferase catalyzes the conversion of PA into CDP-diacylglycerol. Fifth, CDP-diacylglycerol--glycerol-3-phosphate 3-phosphatidyltransferase synthesizes phosphatidylglycerophosphate (PGP). Sixth, phosphatidylglycerophosphatase and protein-tyrosine phosphatase dephosphorylates PGP to form phosphatidylglycerol (PG). Last, cardiolipin synthase catalyzes the synthesis of cardiolipin by transferring a phosphatidyl group from a second CDP-diacylglycerol to PG. It requires a divalent metal cation cofactor. Newly synthesized cardiolipins undergo remodeling, a process carried out by the enzyme tafazzin. A mutated tafazzin gene disrupts this post-synthetic remodeling and causes Barth syndrome (BTHS), an X-linked human disease (PMID: 16973164). BTHS patients seem to lack acyl specificity and consequently, many potential cardiolipin species can exist (PMID: 16226238).

## References
PMID 16678169, PMID 21173190, PMID 22409430, PMID 18238778, PMID 16460752, PMID 24549054, PMID 7772607, PMID 14702039, PMID 17974005